A KEGG organism pathway
Organism: Proteus mirabilis HI4320 (Prokaryotes > Bacteria > Enterobacteria > Proteus)
Derived from the reference map by orthology, which does not show that the pathway is active here.

[Reactions]
- D-Ornithine <=> 5-Amino-2-oxopentanoic acid. D-Ornithine + 2-Oxo acid <=> 5-Amino-2-oxopentanoic acid + D-Amino acid (R02459, EC 2.6.1.21). Catalysed by D-alanine transaminase: PMI1701.
- D-Arginine <=> 5-Guanidino-2-oxopentanoate. D-Arginine + 2-Oxo acid <=> 5-Guanidino-2-oxopentanoate + D-Amino acid (R02924, EC 2.6.1.21). Catalysed by D-alanine transaminase: PMI1701.
- L-Arginine <=> D-Arginine (R00567, EC 5.1.1.10). Catalysed by amino-acid racemase: PMI1774.
- L-Alanine <=> D-Alanine (R00401, EC 5.1.1.1). Catalysed by alanine racemase: dadB (PMI1508), alr (PMI2742).
- D-Alanine <=> Pyruvate. D-Alanine + 2-Oxoglutarate <=> Pyruvate + D-Glutamate (R01148, EC 2.6.1.21). Catalysed by D-alanine transaminase: PMI1701.
- D-Alanine => D-Alanyl-D-alanine. ATP + 2 D-Alanine <=> ADP + Orthophosphate + D-Alanyl-D-alanine (R01150, EC 6.3.2.4). Catalysed by D-alanine-D-alanine ligase: ddlA (PMI1243).
- D-Alanine <=> Pyruvate. D-Amino acid + Pyruvate <=> 2-Oxo acid + D-Alanine (R01344, EC 2.6.1.21). Catalysed by D-alanine transaminase: PMI1701.
- L-Glutamine <=> D-Glutamine (R00579, EC 5.1.1.10). Catalysed by amino-acid racemase: PMI1774.
- D-Glutamine => D-Glutamate. D-Glutamine + H2O <=> D-Glutamate + Ammonia (R01579, EC 3.5.1.2). Catalysed by glutaminase: glsA (PMI0329).
- D-Glutamate => UDP-N-acetylmuramoyl-L-alanyl-D-glutamate. ATP + UDP-N-acetylmuramoyl-L-alanine + D-Glutamate <=> ADP + Orthophosphate + UDP-N-acetylmuramoyl-L-alanyl-D-glutamate (R02783, EC 6.3.2.9). Catalysed by UDP-N-acetylmuramoylalanine--D-glutamate ligase: murD (PMI2072).
- L-Glutamate <=> D-Glutamate (R00260, EC 5.1.1.3). Catalysed by glutamate racemase: murI (PMI3247).
- L-Serine <=> D-Serine (R00589, EC 5.1.1.10). Catalysed by amino-acid racemase: PMI1774.
- D-Serine <=> Pyruvate. D-Serine <=> Pyruvate + Ammonia (R00221, EC 4.3.1.18). Catalysed by D-serine dehydratase: dsdA (PMI0187).
- L-Ornithine <=> D-Ornithine (R00672, EC 5.1.1.10). Catalysed by amino-acid racemase: PMI1774.
- D-Phenylalanine => Phenylpyruvate. D-Phenylalanine + H2O + Quinone <=> Phenylpyruvate + Ammonia + Hydroquinone (R01374, EC 1.4.5.1). Catalysed by D-amino-acid dehydrogenase: dadA (PMI1509).
- D-Phenylalanine <=> Phenylpyruvate. D-Phenylalanine + 2-Oxoglutarate <=> Phenylpyruvate + D-Glutamate (R01582, EC 2.6.1.21). Catalysed by D-alanine transaminase: PMI1701.
- L-Cysteine <=> D-Cysteine (R00903, EC 5.1.1.10). Catalysed by amino-acid racemase: PMI1774.
- LL-2,6-Diaminoheptanedioate <=> meso-2,6-Diaminoheptanedioate (R02735, EC 5.1.1.7). Catalysed by diaminopimelate epimerase: dapF (PMI3336).
- meso-2,6-Diaminoheptanedioate => L-Lysine. meso-2,6-Diaminoheptanedioate <=> L-Lysine + CO2 (R00451, EC 4.1.1.20). Catalysed by diaminopimelate decarboxylase: PMI0234, lysA (PMI0347).
- L-Lysine <=> D-Lysine (R00460, EC 5.1.1.10). Catalysed by amino-acid racemase: PMI1774.
- D-Lysine => 6-Amino-2-oxohexanoate. D-Lysine + 2-Oxo acid <=> 6-Amino-2-oxohexanoate + D-Amino acid (R02851, EC 2.6.1.21). Catalysed by D-alanine transaminase: PMI1701.

This pathway is D-Amino acid metabolism - Proteus mirabilis HI4320.
KEGG pathway pmr00470
Class: Metabolism > Metabolism of other amino acids
